# Purine metabolism - Chlamydia trachomatis L1/224
KEGG pathway ctlx00230
Organism: Chlamydia trachomatis L1/224 (Prokaryotes > Bacteria > Chlamydiota > Chlamydia)
Genes are placed on KEGG's reference pathway by orthology. The organism may not use every step.
Class: Metabolism > Nucleotide metabolism

## Deoxyribonucleotide biosynthesis, ADP/GDP/CDP/UDP => dATP/dGTP/dCTP/dUTP (module M00053, complete in this genome)
1. ADP => dADP. dADP + Thioredoxin disulfide + H2O <=> Thioredoxin + ADP (R02017, EC 1.17.4.1). Catalysed by ribonucleoside-diphosphate reductase alpha chain: L1224_00881; ribonucleoside-diphosphate reductase beta chain: L1224_00882.
2. dADP <=> dATP. ATP + dADP <=> ADP + dATP (R01137, EC 2.7.4.6). Catalysed by nucleoside-diphosphate kinase: L1224_00526.
3. New starting compound: GDP => dGDP. dGDP + Thioredoxin disulfide + H2O <=> GDP + Thioredoxin (R02019, EC 1.17.4.1). Catalysed by ribonucleoside-diphosphate reductase alpha chain: L1224_00881; ribonucleoside-diphosphate reductase beta chain: L1224_00882.
4. dGDP <=> dGTP. ATP + dGDP <=> ADP + dGTP (R01857, EC 2.7.4.6). Catalysed by nucleoside-diphosphate kinase: L1224_00526.
5. New starting compound: CDP => dCDP. dCDP + Thioredoxin disulfide + H2O <=> Thioredoxin + CDP (R02024, EC 1.17.4.1). Catalysed by ribonucleoside-diphosphate reductase alpha chain: L1224_00881; ribonucleoside-diphosphate reductase beta chain: L1224_00882.
6. dCDP => dCTP. ATP + dCDP <=> ADP + dCTP (R02326, EC 2.7.4.6). Catalysed by nucleoside-diphosphate kinase: L1224_00526.
7. New starting compound: UDP => dUDP. dUDP + Thioredoxin disulfide + H2O <=> Thioredoxin + UDP (R02018, EC 1.17.4.1). Catalysed by ribonucleoside-diphosphate reductase alpha chain: L1224_00881; ribonucleoside-diphosphate reductase beta chain: L1224_00882.
8. dUDP => dUTP. ATP + dUDP <=> ADP + dUTP (R02331, EC 2.7.4.6). Catalysed by nucleoside-diphosphate kinase: L1224_00526.

## Adenine ribonucleotide degradation, AMP => Urate (module M00958, partly present)
1. AMP => IMP. Reaction R00181. No gene is listed for this step.
2. IMP => Inosine. IMP + H2O <=> Inosine + Orthophosphate (R01126, EC 3.1.3.5). Catalysed by 5'/3'-nucleotidase: L1224_00221.
3. From the substrate of step 1: AMP => Adenosine. AMP + H2O <=> Adenosine + Orthophosphate (R00183, EC 3.1.3.5). Catalysed by 5'/3'-nucleotidase: L1224_00221.
4. Adenosine => Inosine. Adenosine + H2O <=> Inosine + Ammonia (R01560, EC 3.5.4.4). Catalysed by purine-nucleoside/S-methyl-5'-thioadenosine phosphorylase / adenosine deaminase: L1224_00058.
5. Inosine <=> Hypoxanthine. Inosine + Orthophosphate <=> Hypoxanthine + alpha-D-Ribose 1-phosphate (R01863, EC 2.4.2.1). Catalysed by purine-nucleoside/S-methyl-5'-thioadenosine phosphorylase / adenosine deaminase: L1224_00058.
6. Hypoxanthine => Xanthine. Reaction R01768 or R01769. No gene is listed for this step.
7. Xanthine => Urate. Reaction R02103 or R02107. No gene is listed for this step.

## Adenine ribonucleotide biosynthesis, IMP => ADP,ATP (module M00049, partly present)
1. IMP => N6-(1,2-Dicarboxyethyl)-AMP. Reaction R01135. No gene is listed for this step.
2. N6-(1,2-Dicarboxyethyl)-AMP => AMP. Reaction R01083. No gene is listed for this step.
3. AMP <=> ADP. ATP + AMP <=> 2 ADP (R00127, EC 2.7.4.3). Catalysed by adenylate kinase: L1224_00130.
4. ADP <=> ATP. ATP + NDP <=> ADP + Nucleoside triphosphate (R00331, EC 2.7.4.6). Catalysed by nucleoside-diphosphate kinase: L1224_00526.

## Guanine ribonucleotide biosynthesis, IMP => GDP,GTP (module M00050, partly present)
1. IMP => Xanthosine 5'-phosphate. Reaction R01130. No gene is listed for this step.
2. Xanthosine 5'-phosphate => GMP. Reaction R01230 or R01231. No gene is listed for this step.
3. GMP <=> GDP. ATP + GMP <=> ADP + GDP (R00332, EC 2.7.4.8). Catalysed by guanylate kinase: L1224_00032.
4. GDP <=> GTP. ATP + GDP <=> ADP + GTP (R00330, EC 2.7.4.6). Catalysed by nucleoside-diphosphate kinase: L1224_00526.

## Guanine ribonucleotide degradation, GMP => Urate (module M00959, partly present)
1. GMP => Guanosine. GMP + H2O <=> Guanosine + Orthophosphate (R01227, EC 3.1.3.5). Catalysed by 5'/3'-nucleotidase: L1224_00221.
2. Guanosine <=> Guanine. Guanosine + Orthophosphate <=> Guanine + alpha-D-Ribose 1-phosphate (R02147, EC 2.4.2.1). Catalysed by purine-nucleoside/S-methyl-5'-thioadenosine phosphorylase / adenosine deaminase: L1224_00058.
3. Guanine => Xanthine. Reaction R01676. No gene is listed for this step.
4. Xanthine => Urate. Reaction R02103 or R02107. No gene is listed for this step.

## Further reactions
- AMP => Adenine. AMP + H2O <=> Adenine + D-Ribose 5-phosphate (R00182, EC 3.2.2.4). Catalysed by AMP nucleosidase: L1224_00799.
- dAMP <=> dADP. ATP + dAMP <=> ADP + dADP (R01547, EC 2.7.4.3). Catalysed by adenylate kinase: L1224_00130.
- dAMP <=> Deoxyadenosine. dAMP + H2O <=> Deoxyadenosine + Orthophosphate (R02088, EC 3.1.3.5). Catalysed by 5'/3'-nucleotidase: L1224_00221.
- Adenosine <=> Adenine. Adenosine + Orthophosphate <=> Adenine + alpha-D-Ribose 1-phosphate (R01561, EC 2.4.2.1). Catalysed by purine-nucleoside/S-methyl-5'-thioadenosine phosphorylase / adenosine deaminase: L1224_00058.
- Xanthosine 5'-phosphate => Xanthosine. Xanthosine 5'-phosphate + H2O <=> Xanthosine + Orthophosphate (R02719, EC 3.1.3.5). Catalysed by 5'/3'-nucleotidase: L1224_00221.
- dGTP => dGMP. dGTP + H2O <=> dGMP + Diphosphate (R01855, EC 3.6.1.-). Catalysed by XTP/dITP diphosphohydrolase: L1224_00636.
- dGMP <=> Deoxyguanosine. dGMP + H2O <=> Deoxyguanosine + Orthophosphate (R01968, EC 3.1.3.5). Catalysed by 5'/3'-nucleotidase: L1224_00221.
- dGMP <=> dGDP. ATP + dGMP <=> ADP + dGDP (R02090, EC 2.7.4.8). Catalysed by guanylate kinase: L1224_00032.
- dZMP => dZDP. dZMP + ATP <=> dZDP + ADP (R12852, EC 2.7.4.8). Catalysed by guanylate kinase: L1224_00032.
- dZDP => dZTP. dZDP + ATP <=> dZTP + ADP (R12853, EC 2.7.4.6). Catalysed by nucleoside-diphosphate kinase: L1224_00526.
- IDP <=> ITP. ATP + IDP <=> ADP + ITP (R00722, EC 2.7.4.6). Catalysed by nucleoside-diphosphate kinase: L1224_00526.
- ITP => IMP. ITP + H2O <=> IMP + Diphosphate (R00720, EC 3.6.1.66). Catalysed by XTP/dITP diphosphohydrolase: L1224_00636.
- XTP => Xanthosine 5'-phosphate. XTP + H2O <=> Xanthosine 5'-phosphate + Diphosphate (R02720, EC 3.6.1.66). Catalysed by XTP/dITP diphosphohydrolase: L1224_00636.
- dIDP <=> dITP. ATP + dIDP <=> ADP + dITP (R03530, EC 2.7.4.6). Catalysed by nucleoside-diphosphate kinase: L1224_00526.
- dITP => 2'-Deoxyinosine 5'-phosphate. dITP + H2O <=> 2'-Deoxyinosine 5'-phosphate + Diphosphate (R03531, EC 3.6.1.66). Catalysed by XTP/dITP diphosphohydrolase: L1224_00636.
- 3'-AMP => Adenosine. 3'-AMP + H2O <=> Adenosine + Orthophosphate (R01562, EC 3.1.3.6). Catalysed by 5'/3'-nucleotidase: L1224_00221.
- Guanosine 3'-phosphate => Guanosine. Guanosine 3'-phosphate + H2O <=> Guanosine + Orthophosphate (R02148, EC 3.1.3.6). Catalysed by 5'/3'-nucleotidase: L1224_00221.

## Modules complete in this genome
- Deoxyribonucleotide biosynthesis, ADP/GDP/CDP/UDP => dATP/dGTP/dCTP/dUTP (M00053)
